AGORA2 Aeromonas veronii AMC34: Selenoamino acid metabolism
Organism: Aeromonas veronii AMC34
3 reactions and 10 genes.

1. Se-Adenosylselenohomocysteine Hydrolase, EC 3.3.1.1
   H2O + Se-Adenosylselenohomocysteine → Adenosine + Selenohomocysteine  (cytosol)
   Genes: HMPREF1168_RS19830 or WP_005348040.1 or WP_005348211.1 or HMPREF1168_RS20215 or WP_005344467.1

2. Selenophosphate Synthase, EC 2.7.9.3
   ATP + H2O + Selenide → AMP + phosphate + Selenophosphate  (cytosol)
   Genes: HMPREF1168_RS14415 or (WP_005342431.1 or WP_005348149.1)

3. selenocysteine synthase, EC 2.9.1.1
   Selenophosphate + L-Seryl-tRNA(Sec) → H+ + phosphate + L-Selenocysteinyl-tRNA(Sec)  (cytosol)
   Genes: WP_005342822.1 or HMPREF1168_RS05860

Genes: HMPREF1168_RS19830, WP_005348040.1, WP_005348211.1, HMPREF1168_RS20215, WP_005344467.1, WP_005342822.1, HMPREF1168_RS05860, HMPREF1168_RS14415, WP_005342431.1, WP_005348149.1